Caccovivens_sp930979925_corn_gapFilled_adapted (ParkinsonLab/Chicken_microbiome): peptidoglycan maturation (meso-diaminopimelate containing)
Organism: an organism or community that the file does not name
5 reactions and 1 gene.
The model file names no subsystems; reactions are grouped by the subsystem or pathway that their identifiers have in BiGG, VMH, KEGG or MetaCyc, so a group may be only a fragment of its pathway.

- H2O + two linked disacharide pentapeptide murein units (uncrosslinked, middle of chain) <=> D-Alanine + two linked disacharide pentapeptide and tetrapeptide murein units (uncrosslinked, middle of chain) in the cytosol. murein D,D-carboxypeptidase (murein5p5p) (periplasm) (EC 3.4.16.4), encoded by k141_134_1372_302.
- D-Alanine + two disacharide linked murein units, tetrapeptide corsslinked tetrapeptide (A2pm->D-ala) (middle of chain) => H2O + two disacharide linked murein units, pentapeptide crosslinked tetrapeptide (A2pm->D-ala) (middle of chain) in the cytosol. murein D,D-carboxypeptidase (murein5px4p) (periplasm) (EC 3.4.16.4), encoded by k141_134_1372_302.
- D-Alanine + three disacharide linked murein units (tetrapeptide crosslinked tetrapeptide (A2pm->D-ala) & tetrapeptide corsslinked tetrapeptide (A2pm->D-ala)) (middle of chain) => H2O + three disacharide linked murein units (pentapeptide crosslinked tetrapeptide (A2pm->D-ala) tetrapeptide corsslinked tetrapeptide (A2pm->D-ala)) (middle of chain) in the cytosol. murein D,D-carboxypeptidase (murein5px4px4p) (periplasm) (EC 3.4.16.4), encoded by k141_134_1372_302.
- H2O + two linked disacharide pentapeptide and tetrapeptide murein units (uncrosslinked, middle of chain) <=> D-Alanine + two linked disacharide tetrapeptide murein units (uncrosslinked, middle of chain) in the cytosol. murein D,D-carboxypeptidase (murein5p4p) (periplasm) (EC 3.4.16.4), encoded by k141_134_1372_302.
- H2O + two linked disacharide pentapeptide and tripeptide murein units (uncrosslinked, middle of chain) <=> D-Alanine + two linked disacharide tetrapeptide and tripeptide murein units (uncrosslinked, middle of chain) in the cytosol. murein D,D-carboxypeptidase (murein5p3p) (periplasm) (EC 3.4.16.4), encoded by k141_134_1372_302.